One subsystem of AGORA2 Klebsiella pneumoniae subsp pneumoniae KPNIH17, a genome-scale metabolic model of Klebsiella pneumoniae subsp pneumoniae KPNIH17, version 2.01: 3 reactions and 6 genes.
Reactions are grouped by the subsystem they have in other AGORA2 strains.

- 2 H+ + 2 superoxide → Hydrogen peroxide + O2 in the cytoplasm. Superoxide Dismutase (EC 1.15.1.1), encoded by KPNIH17_RS08385 or KPNIH17_RS11845 or KPNIH17_RS11895.
- Hydrogen peroxide + Reduced thioredoxin → 2 H2O + Oxidized thioredoxin in the cytoplasm. hydrogen peroxide reductase (thioredoxin) (EC 1.11.1.7), encoded by KPNIH17_RS05310.
- 2 Hydrogen peroxide → 2 H2O + O2 in the cytoplasm. Hydrogen-Peroxide:Hydrogen-Peroxide Oxidoreductase Ec:1.11.1.6, encoded by KPNIH17_RS07525 or KPNIH17_RS07750 or KPNIH17_RS07525 or KPNIH17_RS07750.

Genes: KPNIH17_RS08385, KPNIH17_RS11845, KPNIH17_RS11895, KPNIH17_RS05310, KPNIH17_RS07525, KPNIH17_RS07750

Subsystem: ROS detoxification